Pathway: Biosynthesis of secondary metabolites - Setaria viridis (green foxtail) (part 2 of 4)
KEGG pathway svs01110
Organism: Setaria viridis (green foxtail) (Eukaryotes > Plants > Monocots > Grass family)
Derived from the reference map by orthology, which does not show that the pathway is active here.
Only part of this genome's gene assignments is listed here.

[C5 isoprenoid biosynthesis, mevalonate pathway (module M00095, complete in this genome)]
6) (R)-5-Diphosphomevalonate <=> Isopentenyl diphosphate. ATP + (R)-5-Diphosphomevalonate <=> ADP + Orthophosphate + Isopentenyl diphosphate + CO2 (R01121, EC 4.1.1.33). Catalysed by diphosphomevalonate decarboxylase: 117841606.
7) Isopentenyl diphosphate <=> Dimethylallyl diphosphate. Reaction R01123.

[Leucine biosynthesis, 2-oxoisovalerate => 2-oxoisocaproate (module M00432, complete in this genome)]
1) 3-Methyl-2-oxobutanoic acid + Acetyl-CoA <=> alpha-Isopropylmalate. alpha-Isopropylmalate + CoA <=> Acetyl-CoA + 3-Methyl-2-oxobutanoic acid + H2O (R01213, EC 2.3.3.13). Catalysed by 2-isopropylmalate synthase: 117833449, 117864289.
2) alpha-Isopropylmalate <=> (2R,3S)-3-Isopropylmalate. alpha-Isopropylmalate <=> 2-Isopropylmaleate + H2O (R03968, EC 4.2.1.33). Catalysed by 3-isopropylmalate/(R)-2-methylmalate dehydratase large subunit: 117865183; 3-isopropylmalate/(R)-2-methylmalate dehydratase small subunit: 117865145. Then: (2R,3S)-3-Isopropylmalate <=> 2-Isopropylmaleate + H2O (R04001, EC 4.2.1.33). Catalysed by 3-isopropylmalate/(R)-2-methylmalate dehydratase large subunit: 117865183; 3-isopropylmalate/(R)-2-methylmalate dehydratase small subunit: 117865145.
3) (2R,3S)-3-Isopropylmalate => 4-Methyl-2-oxopentanoate. (2R,3S)-3-Isopropylmalate + NAD+ <=> (2S)-2-Isopropyl-3-oxosuccinate + NADH + H+ (R04426, EC 1.1.1.85). Catalysed by 3-isopropylmalate dehydrogenase: 117850771. Then: 4-Methyl-2-oxopentanoate + CO2 <=> (2S)-2-Isopropyl-3-oxosuccinate (R01652). Non-enzymatic.

[Lutein biosynthesis, plants, lycopene => lutein (module M01040, complete in this genome)]
1) Lycopene <=> delta-Carotene (R06963, EC 5.5.1.18). Catalysed by lycopene epsilon-cyclase: 117859306.
2) delta-Carotene <=> alpha-Carotene (R06962, EC 5.5.1.19). Catalysed by lycopene beta-cyclase: 117846878.
3) alpha-Carotene <=> Zeinoxanthin. alpha-Carotene + 2 Reduced ferredoxin + H+ + Oxygen <=> Zeinoxanthin + 2 Oxidized ferredoxin + H2O (R07530, EC 1.14.-.-). Catalysed by beta-ring hydroxylase: 117841577.
4) Zeinoxanthin <=> Lutein. Zeinoxanthin + [Reduced NADPH---hemoprotein reductase] + Oxygen <=> Lutein + [Oxidized NADPH---hemoprotein reductase] + H2O (R07531, EC 1.14.14.158). Catalysed by carotenoid epsilon hydroxylase: 117836012.

[Xanthophyll cycle (module M01046, complete in this genome)]
1) Violaxanthin <=> Antheraxanthin. Violaxanthin + Ascorbate <=> Antheraxanthin + Dehydroascorbate + H2O (R07178, EC 1.23.5.1). Catalysed by violaxanthin de-epoxidase: 117863445.
2) Antheraxanthin <=> Zeaxanthin. Antheraxanthin + Ascorbate <=> Zeaxanthin + Dehydroascorbate + H2O (R07179, EC 1.23.5.1). Catalysed by violaxanthin de-epoxidase: 117863445.
3) Zeaxanthin <=> Antheraxanthin. Zeaxanthin + 2 Reduced ferredoxin + 2 H+ + Oxygen <=> Antheraxanthin + 2 Oxidized ferredoxin + H2O (R06946, EC 1.14.15.21). Catalysed by zeaxanthin epoxidase: 117863401.
4) Antheraxanthin <=> Violaxanthin. Antheraxanthin + 2 Reduced ferredoxin + 2 H+ + Oxygen <=> Violaxanthin + 2 Oxidized ferredoxin + H2O (R06947, EC 1.14.15.21). Catalysed by zeaxanthin epoxidase: 117863401.

[Zeaxanthin biosynthesis, lycopene => beta-carotene => zeaxanthin (module M01045, complete in this genome)]
1) Lycopene <=> gamma-Carotene (R05341, EC 5.5.1.19). Catalysed by lycopene beta-cyclase: 117846878.
2) gamma-Carotene <=> beta-Carotene (R03824, EC 5.5.1.19). Catalysed by lycopene beta-cyclase: 117846878.
3) beta-Carotene <=> beta-Cryptoxanthin. beta-Carotene + 2 Reduced ferredoxin + H+ + Oxygen <=> beta-Cryptoxanthin + 2 Oxidized ferredoxin + H2O (R07558, EC 1.14.-.-). Catalysed by beta-ring hydroxylase: 117841577.
4) beta-Cryptoxanthin <=> Zeaxanthin. beta-Cryptoxanthin + 2 Reduced ferredoxin + H+ + Oxygen <=> Zeaxanthin + 2 Oxidized ferredoxin + H2O (R07559, EC 1.14.-.-). Catalysed by beta-ring hydroxylase: 117841577.

[Tyrosine biosynthesis, chorismate => arogenate => tyrosine (module M00040, complete in this genome)]
1) Chorismate <=> Prephenate (R01715, EC 5.4.99.5). Catalysed by chorismate mutase: 117843254.
2) Prephenate <=> L-Arogenate. Oxaloacetate + L-Arogenate <=> L-Aspartate + Prephenate (R01731, EC 2.6.1.78). Catalysed by bifunctional aspartate aminotransferase and glutamate/aspartate-prephenate aminotransferase: 117851002.
3) L-Arogenate <=> L-Tyrosine. L-Arogenate + NADP+ <=> L-Tyrosine + CO2 + NADPH + H+ (R00733, EC 1.3.1.78). Catalysed by arogenate dehydrogenase (NADP+), plant: 117851355.

[Flavonoid biosynthesis, naringenin => pelargonidin (module M00138, complete in this genome)]
1) Naringenin <=> Dihydrokaempferol. Naringenin + 2-Oxoglutarate + Oxygen <=> Dihydrokaempferol + Succinate + CO2 (R02444, EC 1.14.11.9). Catalysed by naringenin 3-dioxygenase: 117847667.
2) Dihydrokaempferol <=> cis-3,4-Leucopelargonidin. cis-3,4-Leucopelargonidin + NADP+ <=> Dihydrokaempferol + NADPH + H+ (R03123, EC 1.1.1.219). Catalysed by bifunctional dihydroflavonol 4-reductase/flavanone 4-reductase: 117854796.
3) cis-3,4-Leucopelargonidin <=> Pelargonidin. cis-3,4-Leucopelargonidin + 2-Oxoglutarate + Oxygen <=> Pelargonidin + Succinate + CO2 + 2 H2O (R04276, EC 1.14.20.4). Catalysed by anthocyanidin synthase: 117850090.

[C10-C20 isoprenoid biosynthesis, plants (module M00366, complete in this genome)]
1) Dimethylallyl diphosphate + Isopentenyl diphosphate <=> Geranyl diphosphate. Dimethylallyl diphosphate + Isopentenyl diphosphate <=> Diphosphate + Geranyl diphosphate (R01658, EC 2.5.1.1). Catalysed by farnesyl diphosphate synthase: 117849740, 117850527.
2) Geranyl diphosphate + Isopentenyl diphosphate <=> trans,trans-Farnesyl diphosphate. Geranyl diphosphate + Isopentenyl diphosphate <=> Diphosphate + trans,trans-Farnesyl diphosphate (R02003, EC 2.5.1.10). Catalysed by farnesyl diphosphate synthase: 117849740, 117850527.
3) trans,trans-Farnesyl diphosphate + Isopentenyl diphosphate <=> Geranylgeranyl diphosphate. Reaction R02061.

[Plastoquinone biosynthesis, homogentisate + solanesyl-PP => plastoquinol (module M00933, complete in this genome)]
1) Homogentisate + all-trans-Nonaprenyl diphosphate <=> 2-Methyl-6-solanyl-1,4-benzoquinol. Homogentisate + all-trans-Nonaprenyl diphosphate <=> 2-Methyl-6-solanyl-1,4-benzoquinol + Diphosphate + CO2 (R08782, EC 2.5.1.117). Catalysed by homogentisate solanesyltransferase: 117844840.
2) 2-Methyl-6-solanyl-1,4-benzoquinol <=> Plastoquinol-9. S-Adenosyl-L-methionine + 2-Methyl-6-solanyl-1,4-benzoquinol <=> S-Adenosyl-L-homocysteine + Plastoquinol-9 (R10709, EC 2.1.1.295). Catalysed by MPBQ/MSBQ methyltransferase: 117847771.

[Photorespiration (module M00532, partly present)]
1) D-Ribulose 1,5-bisphosphate <=> 2-Phosphoglycolate + 3-Phospho-D-glycerate. D-Ribulose 1,5-bisphosphate + Oxygen <=> 3-Phospho-D-glycerate + 2-Phosphoglycolate (R03140, EC 4.1.1.39). Catalysed by ribulose-bisphosphate carboxylase large chain: 117839279, rbcL (26047827); ribulose-bisphosphate carboxylase small chain: 117846999, 117850089.
2) 2-Phosphoglycolate <=> Glycolate. 2-Phosphoglycolate + H2O <=> Glycolate + Orthophosphate (R01334, EC 3.1.3.18). Catalysed by phosphoglycolate phosphatase: 117845199, 117864299.
3) Glycolate + Oxygen <=> Glyoxylate + Hydrogen peroxide (R00475, EC 1.1.3.15). Catalysed by (S)-2-hydroxy-acid oxidase: 117843371.
4) Hydrogen peroxide <=> Oxygen. 2 Hydrogen peroxide <=> Oxygen + 2 H2O (R00009, EC 1.11.1.6). Catalysed by catalase: 117840633.
5) From the product of step 3: Glyoxylate + L-Glutamate <=> 2-Oxoglutarate + Glycine. Glycine + 2-Oxoglutarate <=> Glyoxylate + L-Glutamate (R00372, EC 2.6.1.4, 2.6.1.44). Catalysed by alanine-glyoxylate transaminase / (R)-3-amino-2-methylpropionate-pyruvate transaminase: 117835958, 117836932, 117848334; alanine-glyoxylate transaminase / serine-glyoxylate transaminase / serine-pyruvate transaminase: 117862076; glutamate--glyoxylate aminotransferase: 117845035.
* Alternative to step 5: Glyoxylate => Glycine. L-Alanine + Glyoxylate <=> Pyruvate + Glycine (R00369, EC 2.6.1.44). Catalysed by alanine-glyoxylate transaminase / (R)-3-amino-2-methylpropionate-pyruvate transaminase: 117835958, 117836932, 117848334; alanine-glyoxylate transaminase / serine-glyoxylate transaminase / serine-pyruvate transaminase: 117862076; glutamate--glyoxylate aminotransferase: 117845035.
6) Glycine <=> L-Serine. Reaction R00945.
7) L-Serine + Glyoxylate <=> Hydroxypyruvate + Glycine (R00588, EC 2.6.1.45). Catalysed by alanine-glyoxylate transaminase / serine-glyoxylate transaminase / serine-pyruvate transaminase: 117862076.
8) Hydroxypyruvate <=> D-Glycerate. D-Glycerate + NAD+ <=> Hydroxypyruvate + NADH + H+ (R01388, EC 1.1.1.29). Catalysed by glycerate dehydrogenase: 117837738. Alternatively: D-Glycerate + NADP+ <=> Hydroxypyruvate + NADPH + H+ (R01392, EC 1.1.1.79). Catalysed by glyoxylate/succinic semialdehyde reductase: 117834632, 117856365.
9) D-Glycerate <=> 3-Phospho-D-glycerate. Reaction R01514.
10) From the product of step 7: Glycine <=> Ammonia. Glycine + Tetrahydrofolate + NAD+ <=> 5,10-Methylenetetrahydrofolate + Ammonia + CO2 + NADH + H+ (R01221, EC 1.4.1.27). Catalysed by glycine cleavage system P protein (glycine dehydrogenase): 117856739; dihydrolipoyl dehydrogenase: 117857382, 117858853, 117864127, 117864357; glycine cleavage system T protein (aminomethyltransferase): 117865021; glycine cleavage system H protein: 117866972.

[Histidine biosynthesis, PRPP => histidine (module M00026, partly present)]
1) 5-Phospho-alpha-D-ribose 1-diphosphate <=> 1-(5-Phospho-D-ribosyl)-ATP. Reaction R01071.
2) 1-(5-Phospho-D-ribosyl)-ATP <=> Phosphoribosyl-AMP. Reaction R04035.
3) Phosphoribosyl-AMP <=> 5-(5-Phospho-D-ribosylaminoformimino)-1-(5-phosphoribosyl)-imidazole-4-carboxamide. Reaction R04037.
4) 5-(5-Phospho-D-ribosylaminoformimino)-1-(5-phosphoribosyl)-imidazole-4-carboxamide <=> N-(5'-Phospho-D-1'-ribulosylformimino)-5-amino-1-(5''-phospho-D-ribosyl)-4-imidazolecarboxamide (R04640, EC 5.3.1.16). Catalysed by phosphoribosylformimino-5-aminoimidazole carboxamide ribotide isomerase: 117847978.
5) N-(5'-Phospho-D-1'-ribulosylformimino)-5-amino-1-(5''-phospho-D-ribosyl)-4-imidazolecarboxamide <=> D-erythro-1-(Imidazol-4-yl)glycerol 3-phosphate. N-(5'-Phospho-D-1'-ribulosylformimino)-5-amino-1-(5''-phospho-D-ribosyl)-4-imidazolecarboxamide + L-Glutamine <=> D-erythro-1-(Imidazol-4-yl)glycerol 3-phosphate + 1-(5'-Phosphoribosyl)-5-amino-4-imidazolecarboxamide + L-Glutamate (R04558, EC 4.3.2.10). Catalysed by imidazole glycerol-phosphate synthase: 117837720.
6) D-erythro-1-(Imidazol-4-yl)glycerol 3-phosphate <=> 3-(Imidazol-4-yl)-2-oxopropyl phosphate. D-erythro-1-(Imidazol-4-yl)glycerol 3-phosphate <=> 3-(Imidazol-4-yl)-2-oxopropyl phosphate + H2O (R03457, EC 4.2.1.19). Catalysed by imidazoleglycerol-phosphate dehydratase: 117865904.
7) 3-(Imidazol-4-yl)-2-oxopropyl phosphate <=> L-Histidinol phosphate. L-Histidinol phosphate + 2-Oxoglutarate <=> 3-(Imidazol-4-yl)-2-oxopropyl phosphate + L-Glutamate (R03243, EC 2.6.1.9). Catalysed by histidinol-phosphate aminotransferase: 117836665.
8) L-Histidinol phosphate <=> L-Histidinol. L-Histidinol phosphate + H2O <=> L-Histidinol + Orthophosphate (R03013, EC 3.1.3.15). Catalysed by inositol-phosphate phosphatase / L-galactose 1-phosphate phosphatase / histidinol-phosphatase: 117854542.
9) L-Histidinol <=> L-Histidinal. L-Histidinol + NAD+ <=> L-Histidinal + NADH + H+ (R03012, EC 1.1.1.23). Catalysed by histidinol dehydrogenase: 117838400.
10) L-Histidinal <=> L-Histidine. L-Histidinal + H2O + NAD+ <=> L-Histidine + NADH + H+ (R01163, EC 1.1.1.23). Catalysed by histidinol dehydrogenase: 117838400.

[Siroheme biosynthesis, glutamyl-tRNA => siroheme (module M00846, partly present)]
1) L-Glutamyl-tRNA(Glu) <=> (S)-4-Amino-5-oxopentanoate. Reaction R04109 (117838070), as in step 2 of module M00121.
2) (S)-4-Amino-5-oxopentanoate <=> 5-Aminolevulinate. Reaction R02272 (117847001), as in step 3 of module M00121.
3) 5-Aminolevulinate <=> Porphobilinogen. Reaction R00036 (117852193), as in step 4 of module M00121.
4) Porphobilinogen <=> Hydroxymethylbilane. Reaction R00084 (117848872), as in step 5 of module M00121.
5) Hydroxymethylbilane <=> Uroporphyrinogen III. Reaction R03165 (117840410), as in step 6 of module M00121.
6) Uroporphyrinogen III <=> Precorrin 2. 2 S-Adenosyl-L-methionine + Uroporphyrinogen III <=> 2 S-Adenosyl-L-homocysteine + Precorrin 2 (R03194, EC 2.1.1.107). Catalysed by uroporphyrin-III C-methyltransferase: 117856627.
7) Precorrin 2 <=> Sirohydrochlorin. Reaction R03947.
8) Sirohydrochlorin <=> Siroheme. Siroheme + 2 H+ <=> Fe2+ + Sirohydrochlorin (R02864, EC 4.99.1.4). Catalysed by sirohydrochlorin ferrochelatase: 117838524.

[Castasterone biosynthesis, plants, campesterol => castasterone (module M00371, partly present)]
1) Campesterol <=> 22alpha-Hydroxy-campesterol. Campesterol + Oxygen + [Reduced NADPH---hemoprotein reductase] <=> 22alpha-Hydroxy-campesterol + [Oxidized NADPH---hemoprotein reductase] + H2O (R07445, EC 1.14.14.178). Catalysed by steroid 22S-hydroxylase: 117841038.
2) 22alpha-Hydroxy-campesterol <=> (22S)-22-Hydroxycampest-4-en-3-one. Reaction R07446.
3) (22S)-22-Hydroxycampest-4-en-3-one <=> 22alpha-Hydroxy-5alpha-campestan-3-one. (22S)-22-Hydroxycampest-4-en-3-one + NADPH + H+ <=> 22alpha-Hydroxy-5alpha-campestan-3-one + NADP+ (R07447, EC 1.3.1.22). Catalysed by steroid 5-alpha-reductase: 117857573.
4) 22alpha-Hydroxy-5alpha-campestan-3-one <=> 3-Dehydro-6-deoxoteasterone. Reaction R07791.
5) 3-Dehydro-6-deoxoteasterone => 6-Deoxotyphasterol. Reaction R07473.
6) 6-Deoxotyphasterol <=> 6-Deoxocastasterone. 6-Deoxotyphasterol + NADPH + H+ + Oxygen <=> 6-Deoxocastasterone + NADP+ + H2O (R07474, EC 1.14.-.-). Catalysed by typhasterol/6-deoxotyphasterol 2alpha-hydroxylase: 117842231, 117843313.
7) 6-Deoxocastasterone <=> 6alpha-Hydroxycastasterone. 6-Deoxocastasterone + Oxygen + [Reduced NADPH---hemoprotein reductase] <=> 6alpha-Hydroxycastasterone + H2O + [Oxidized NADPH---hemoprotein reductase] (R07450, EC 1.14.14.179). Catalysed by brassinosteroid 6-oxygenase: 117838234.
8) 6alpha-Hydroxycastasterone <=> Castasterone. 6alpha-Hydroxycastasterone + Oxygen + [Reduced NADPH---hemoprotein reductase] <=> Castasterone + 2 H2O + [Oxidized NADPH---hemoprotein reductase] (R07451, EC 1.14.14.179). Catalysed by brassinosteroid 6-oxygenase: 117838234.

[Ornithine-ammonia cycle (module M00978, partly present)]
1) Ammonia <=> L-Glutamine. ATP + L-Glutamate + Ammonia <=> ADP + Orthophosphate + L-Glutamine (R00253, EC 6.3.1.2). Catalysed by glutamine synthetase: 117837154, 117838069, 117840799, 117850814.
2) L-Glutamine <=> Carbamoyl phosphate. 2 ATP + L-Glutamine + HCO3- + H2O <=> 2 ADP + Orthophosphate + L-Glutamate + Carbamoyl phosphate (R00575, EC 6.3.5.5). Catalysed by carbamoyl-phosphate synthase large subunit: 117859016; carbamoyl-phosphate synthase small subunit: 117835130.
3) Carbamoyl phosphate <=> L-Citrulline. Carbamoyl phosphate + L-Ornithine <=> Orthophosphate + L-Citrulline (R01398, EC 2.1.3.3). Catalysed by ornithine carbamoyltransferase: 117834744.
4) L-Citrulline <=> N-(L-Arginino)succinate. ATP + L-Citrulline + L-Aspartate <=> AMP + Diphosphate + N-(L-Arginino)succinate (R01954, EC 6.3.4.5). Catalysed by argininosuccinate synthase: 117849928.
5) N-(L-Arginino)succinate <=> L-Arginine. N-(L-Arginino)succinate <=> Fumarate + L-Arginine (R01086, EC 4.3.2.1). Catalysed by argininosuccinate lyase: 117840023, 117849499, 117850526.
6) L-Arginine <=> CO2 + Ammonia. Reaction R13308.

[Ascorbate biosynthesis, plants, fructose-6P => ascorbate (module M00114, partly present)]
1) D-Fructose 6-phosphate <=> D-Mannose 6-phosphate. Reaction R00772.
2) D-Mannose 6-phosphate <=> D-Mannose 1-phosphate (R01818, EC 5.4.2.8). Catalysed by phosphomannomutase: 117850718.
3) D-Mannose 1-phosphate <=> GDP-mannose. Reaction R00885.
4) GDP-mannose <=> GDP-L-galactose. Reaction R00889.
5) GDP-L-galactose <=> beta-L-Galactose 1-phosphate. GDP-L-galactose + D-Mannose 1-phosphate <=> beta-L-Galactose 1-phosphate + GDP-mannose (R07678, EC 2.7.7.69). Catalysed by GDP-L-galactose phosphorylase: 117847953, 117857608, 117864250.
6) beta-L-Galactose 1-phosphate <=> L-Galactose. beta-L-Galactose 1-phosphate + H2O <=> L-Galactose + Orthophosphate (R07674, EC 3.1.3.93). Catalysed by inositol-phosphate phosphatase / L-galactose 1-phosphate phosphatase: 117836191; inositol-phosphate phosphatase / L-galactose 1-phosphate phosphatase / histidinol-phosphatase: 117854542.
7) L-Galactose <=> L-Galactono-1,4-lactone. L-Galactose + NAD+ <=> L-Galactono-1,4-lactone + NADH + H+ (R07675, EC 1.1.1.316). Catalysed by L-galactose dehydrogenase: 117849804.
8) L-Galactono-1,4-lactone <=> Ascorbate. Reaction R00640.

[Pantothenate biosynthesis, valine/L-aspartate => pantothenate (module M00119, partly present)]
1) L-Valine <=> 3-Methyl-2-oxobutanoic acid. Reaction R01214 (117864804), as in step 5 of module M00019.
2) 3-Methyl-2-oxobutanoic acid <=> 2-Dehydropantoate. 5,10-Methylenetetrahydrofolate + 3-Methyl-2-oxobutanoic acid + H2O <=> Tetrahydrofolate + 2-Dehydropantoate (R01226, EC 2.1.2.11). Catalysed by 3-methyl-2-oxobutanoate hydroxymethyltransferase: 117857124.
3) 2-Dehydropantoate <=> (R)-Pantoate. Reaction R02472.
4) New starting compound: L-Aspartate <=> beta-Alanine. L-Aspartate <=> beta-Alanine + CO2 (R00489, EC 4.1.1.15). Catalysed by glutamate decarboxylase: 117836422, 117839734, 117861090, 117862746.
5) (R)-Pantoate + beta-Alanine <=> Pantothenate. ATP + (R)-Pantoate + beta-Alanine <=> AMP + Diphosphate + Pantothenate (R02473, EC 6.3.2.1). Catalysed by pantoate--beta-alanine ligase: 117838105.

[Threonine biosynthesis, aspartate => homoserine => threonine (module M00018, partly present)]
1) L-Aspartate <=> 4-Phospho-L-aspartate. Reaction R00480 (117838429, 117846378, 117857467), as in step 1 of module M00527.
2) 4-Phospho-L-aspartate <=> L-Aspartate 4-semialdehyde. Reaction R02291 (117839402), as in step 2 of module M00527.
3) L-Aspartate 4-semialdehyde <=> L-Homoserine. Reaction R01773 or R01775.
4) L-Homoserine <=> O-Phospho-L-homoserine. ATP + L-Homoserine <=> ADP + O-Phospho-L-homoserine (R01771, EC 2.7.1.39). Catalysed by homoserine kinase: 117841693.
5) O-Phospho-L-homoserine <=> L-Threonine. O-Phospho-L-homoserine + H2O <=> L-Threonine + Orthophosphate (R01466, EC 4.2.3.1). Catalysed by threonine synthase: 117848513, 117859025.

[Trehalose biosynthesis, D-glucose-1P => trehalose (module M00565, partly present)]
1) D-Glucose 1-phosphate <=> ADP-glucose. ATP + D-Glucose 1-phosphate <=> Diphosphate + ADP-glucose (R00948, EC 2.7.7.27). Catalysed by glucose-1-phosphate adenylyltransferase: 117845430, 117849939, 117858285, 117860441.
2) ADP-glucose <=> Amylose. ADP-glucose + Amylose <=> ADP + Amylose (R02421, EC 2.4.1.21, 2.4.1.242). Catalysed by starch synthase: 117859765; granule-bound starch synthase: 117844562.
3) Amylose <=> Starch (R02110, EC 2.4.1.18). Catalysed by 1,4-alpha-glucan branching enzyme: 117862160.
4) Starch <=> Maltodextrin. Starch + n H2O <=> (n+1) Maltodextrin (R11261, EC 3.2.1.68). Catalysed by isoamylase: 117861210.
5) Maltodextrin <=> 1-alpha-D-[(1->4)-alpha-D-Glucosyl](n-1)-alpha-D-glucopyranoside. Reaction R01824.
6) 1-alpha-D-[(1->4)-alpha-D-Glucosyl](n-1)-alpha-D-glucopyranoside <=> alpha,alpha-Trehalose. Reaction R11256.

[Phenylalanine biosynthesis, chorismate => phenylpyruvate => phenylalanine (module M00024, partly present)]
1) Chorismate <=> Prephenate. Reaction R01715 (117843254), as in step 1 of module M00040.
2) Prephenate <=> Phenylpyruvate. Prephenate <=> Phenylpyruvate + H2O + CO2 (R01373, EC 4.2.1.51, 4.2.1.91). Catalysed by arogenate/prephenate dehydratase: 117836772, 117865254.
3) Phenylpyruvate <=> L-Phenylalanine. L-Phenylalanine + 2-Oxoglutarate <=> Phenylpyruvate + L-Glutamate (R00694, EC 2.6.1.1, 2.6.1.5, 2.6.1.9). Catalysed by aspartate aminotransferase, chloroplastic: 117841403; tyrosine aminotransferase: 117833356, 117833371, 117845643, 117853535, 117853884, 117854015, 117861201; histidinol-phosphate aminotransferase: 117836665; aspartate aminotransferase, cytoplasmic: 117856971; aspartate aminotransferase, mitochondrial: 117852372, 117853026; bifunctional aspartate aminotransferase and glutamate/aspartate-prephenate aminotransferase: 117851002.

[Melatonin biosynthesis, plants, tryptophan => serotonin => melatonin (module M00936, partly present)]
1) L-Tryptophan <=> Tryptamine. L-Tryptophan <=> Tryptamine + CO2 (R00685, EC 4.1.1.105, 4.1.1.28). Catalysed by aromatic-L-amino-acid/L-tryptophan decarboxylase: 117834374, 117845966, 117866385, 117866448.
2) Tryptamine <=> Serotonin. Reaction R12659.
3) Serotonin <=> N-Acetylserotonin. Acetyl-CoA + Serotonin <=> CoA + N-Acetylserotonin (R02911, EC 2.3.1.87). Catalysed by aralkylamine N-acetyltransferase: 117860518.
4) N-Acetylserotonin <=> Melatonin. S-Adenosyl-L-methionine + N-Acetylserotonin <=> S-Adenosyl-L-homocysteine + Melatonin (R03130, EC 2.1.1.4). Catalysed by caffeic acid 3-O-methyltransferase / acetylserotonin O-methyltransferase / flavone 3'-O-methyltransferase: 117861177.

[Further reactions]
* trans,trans-Farnesyl diphosphate <=> Presqualene diphosphate. 2 trans,trans-Farnesyl diphosphate <=> Diphosphate + Presqualene diphosphate (R00702, EC 2.5.1.21). Catalysed by farnesyl-diphosphate farnesyltransferase: 117840988.
* Presqualene diphosphate <=> Squalene. Presqualene diphosphate + NADPH + H+ <=> Diphosphate + Squalene + NADP+ (R02872, EC 2.5.1.21). Catalysed by farnesyl-diphosphate farnesyltransferase: 117840988.
* Squalene <=> (S)-2,3-Epoxysqualene. Squalene + Oxygen + [Reduced NADPH---hemoprotein reductase] <=> (S)-2,3-Epoxysqualene + [Oxidized NADPH---hemoprotein reductase] + H2O (R02874, EC 1.14.14.17). Catalysed by squalene monooxygenase: 117838753.
* 4,4-Dimethyl-5alpha-cholesta-8,14,24-trien-3beta-ol <=> 14-Demethyllanosterol. 14-Demethyllanosterol + NADP+ <=> 4,4-Dimethyl-5alpha-cholesta-8,14,24-trien-3beta-ol + NADPH + H+ (R05639, EC 1.3.1.70). Catalysed by Delta14-sterol reductase: 117846046.
* Zymosterol <=> Fecosterol. S-Adenosyl-L-methionine + Zymosterol <=> S-Adenosyl-L-homocysteine + Fecosterol (R04427, EC 2.1.1.41). Catalysed by sterol 24-C-methyltransferase: 117866533.
* Geranylgeranyl diphosphate <=> ent-Copalyl diphosphate (R02068, EC 5.5.1.13). Catalysed by ent-copalyl diphosphate synthase: 117837121, 117840955.
* ent-Copalyl diphosphate <=> ent-Kaurene. ent-Copalyl diphosphate <=> ent-Kaurene + Diphosphate (R05092, EC 4.2.3.19). Catalysed by ent-kaurene synthase: 117844058, 117864176.
* Isopentenyl phosphate <=> Isopentenyl diphosphate. ATP + Isopentenyl phosphate <=> ADP + Isopentenyl diphosphate (R10093, EC 2.7.4.26). Catalysed by isopentenyl phosphate kinase: 117856785.
* (+)-Pinoresinol <=> Lariciresinol. Lariciresinol + NADP+ <=> (+)-Pinoresinol + NADPH + H+ (R10225, EC 1.23.1.1). Catalysed by pinoresinol/lariciresinol reductase: 117847104, 117849214.
* Lariciresinol <=> Secoisolariciresinol. Secoisolariciresinol + NADP+ <=> Lariciresinol + NADPH + H+ (R10226, EC 1.23.1.2). Catalysed by pinoresinol/lariciresinol reductase: 117847104, 117849214.
* 4-Hydroxybenzoate + all-trans-Polyprenyl diphosphate <=> 4-Hydroxy-3-polyprenylbenzoate. all-trans-Polyprenyl diphosphate + 4-Hydroxybenzoate <=> 4-Hydroxy-3-polyprenylbenzoate + Diphosphate (R05000, EC 2.5.1.39). Catalysed by 4-hydroxybenzoate polyprenyltransferase: 117841016, 117841674.
* 2-Methoxy-6-all-trans-polyprenyl-1,4-benzoquinol <=> 5-Methoxy-2-methyl-3-(all-trans-polyprenyl)benzene-1,4-diol. S-Adenosyl-L-methionine + 2-Methoxy-6-all-trans-polyprenyl-1,4-benzoquinol <=> S-Adenosyl-L-homocysteine + 5-Methoxy-2-methyl-3-(all-trans-polyprenyl)benzene-1,4-diol (R09737, EC 2.1.1.201). Catalysed by 2-methoxy-6-polyprenyl-1,4-benzoquinol methylase: 117867100.
* 3,4-Dihydroxy-L-phenylalanine <=> 4,5-seco-Dopa. 3,4-Dihydroxy-L-phenylalanine + Oxygen <=> 4,5-seco-Dopa (R08836, EC 1.13.11.-). Catalysed by 4,5-DOPA dioxygenase extradiol: 117854482, 117859758.
* Indoleglycerol phosphate <=> Indole. Indoleglycerol phosphate <=> Indole + D-Glyceraldehyde 3-phosphate (R02340, EC 4.1.2.8, 4.2.1.20). Catalysed by tryptophan synthase beta chain: 117861175; tryptophan synthase beta chain: 117851673; indole-3-glycerol-phosphate lyase: 117836702, 117840141.
* DIBOA <=> DIBOA-glucoside. UDP-glucose + DIBOA <=> UDP + DIBOA-glucoside (R07426, EC 2.4.1.202). Catalysed by UDP-glucosyltransferase BX8/BX9: 117836591, 117859511.
* Nicotianamine <=> 3''-Deamino-3''-oxonicotianamine. Nicotianamine + 2-Oxoglutarate <=> 3''-Deamino-3''-oxonicotianamine + L-Glutamate (R07277, EC 2.6.1.80). Catalysed by nicotianamine aminotransferase: 117847656.
* p-Coumaroyl-CoA <=> Naringenin chalcone. p-Coumaroyl-CoA + 3 Malonyl-CoA <=> Naringenin chalcone + 4 CoA + 3 CO2 (R01613, EC 2.3.1.74). Catalysed by chalcone synthase: 117862883, 117863212, 117863578.
* S-Adenosyl-L-methionine <=> 1-Aminocyclopropane-1-carboxylate. S-Adenosyl-L-methionine <=> 1-Aminocyclopropane-1-carboxylate + 5'-Methylthioadenosine (R00179, EC 4.4.1.14). Catalysed by 1-aminocyclopropane-1-carboxylate synthase 1/2/6: 117865806.
* L-Arogenate <=> L-Phenylalanine. L-Arogenate <=> L-Phenylalanine + H2O + CO2 (R00691, EC 4.2.1.51, 4.2.1.91). Catalysed by arogenate/prephenate dehydratase: 117836772, 117865254.
* O-Acetyl-L-serine + Hydrogen sulfide <=> L-Cysteine. O-Acetyl-L-serine + Hydrogen sulfide <=> L-Cysteine + Acetate (R00897, EC 2.5.1.47). Catalysed by cysteine synthase: 117851469; L-3-cyanoalanine synthase/ cysteine synthase: 117863762.
* p-Coumaroyl-CoA <=> Isoliquiritigenin. p-Coumaroyl-CoA + 3 Malonyl-CoA + NADPH + H+ <=> Isoliquiritigenin + 4 CoA + 3 CO2 + NADP+ + H2O (R06568, EC 2.3.1.170). Catalysed by chalcone synthase: 117862883, 117863212, 117863578.
* L-Glutamate + L-Cysteine => gamma-L-Glutamyl-L-cysteine. ATP + L-Glutamate + L-Cysteine <=> ADP + Orthophosphate + gamma-L-Glutamyl-L-cysteine (R00894, EC 6.3.2.2). Catalysed by glutamate---cysteine ligase: 117850004, 117855700.
* 24-Methylenecholesterol <=> 24-epi-Campesterol. 24-Methylenecholesterol + NADPH + H+ <=> 24-epi-Campesterol + NADP+ (R11096, EC 1.3.1.-). Catalysed by Delta24-sterol reductase: 117838443.
* Campest-4-en-3-one <=> 5alpha-Campestan-3-one. Campest-4-en-3-one + NADPH + H+ <=> 5alpha-Campestan-3-one + NADP+ (R07429, EC 1.3.1.22). Catalysed by steroid 5-alpha-reductase: 117857573.
* Campestanol <=> 6-Deoxocathasterone. Campestanol + Oxygen + [Reduced NADPH---hemoprotein reductase] <=> 6-Deoxocathasterone + [Oxidized NADPH---hemoprotein reductase] + H2O (R07454, EC 1.14.14.178). Catalysed by steroid 22S-hydroxylase: 117841038.
* 6-Deoxoteasterone <=> 3-Dehydro-6-deoxoteasterone (R07449, EC 1.14.-.-). Catalysed by steroid 3-oxidase: 117856813.
* 6-Oxocampestanol <=> Cathasterone. 6-Oxocampestanol + Oxygen + NADPH <=> Cathasterone + NADP+ + H2O (R07430, EC 1.14.13.-). Catalysed by steroid 22S-hydroxylase: 117841038.
* Teasterone <=> 3-Dehydroteasterone (R07444, EC 1.14.-.-). Catalysed by steroid 3-oxidase: 117856813.
* Typhasterol <=> Castasterone. Typhasterol + NADPH + H+ + Oxygen <=> Castasterone + NADP+ + H2O (R07470, EC 1.14.-.-). Catalysed by typhasterol/6-deoxotyphasterol 2alpha-hydroxylase: 117842231, 117843313.
* trans,trans-Farnesyl diphosphate <=> ditrans,polycis-Polyprenyl diphosphate. trans,trans-Farnesyl diphosphate + n Isopentenyl diphosphate <=> ditrans,polycis-Polyprenyl diphosphate + n Diphosphate (R05556, EC 2.5.1.87). Catalysed by ditrans,polycis-polyprenyl diphosphate synthase: 117863042, 117865224.
* trans,trans-Farnesyl diphosphate <=> beta-Farnesene. trans,trans-Farnesyl diphosphate <=> beta-Farnesene + Diphosphate (R08695, EC 4.2.3.47). Catalysed by acyclic sesquiterpene synthase: 117862601.
* trans,trans-Farnesyl diphosphate <=> S-Farnesyl protein. trans,trans-Farnesyl diphosphate + Protein-cysteine <=> S-Farnesyl protein + Diphosphate (R09844, EC 2.5.1.58). Catalysed by protein farnesyltransferase subunit beta: 117858896; protein farnesyltransferase/geranylgeranyltransferase type-1 subunit alpha: 117845435.
* S-Farnesyl protein <=> Protein C-terminal S-farnesyl-L-cysteine. S-Farnesyl protein + H2O <=> Protein C-terminal S-farnesyl-L-cysteine + Peptide (R09845, EC 3.4.24.84, 3.4.22.-). Catalysed by intramembrane prenyl-peptidase: 117848600.
* Protein C-terminal S-farnesyl-L-cysteine <=> Protein C-terminal S-farnesyl-L-cysteine methyl ester. S-Adenosyl-L-methionine + Protein C-terminal S-farnesyl-L-cysteine <=> S-Adenosyl-L-homocysteine + Protein C-terminal S-farnesyl-L-cysteine methyl ester (R04496, EC 2.1.1.100). Catalysed by protein-S-isoprenylcysteine O-methyltransferase: 117864316.
* Farnesylcysteine <=> 2-trans,6-trans-Farnesal. Farnesylcysteine + Oxygen + H2O <=> 2-trans,6-trans-Farnesal + L-Cysteine + Hydrogen peroxide (R09562, EC 1.8.3.5, 1.8.3.6). Catalysed by prenylcysteine oxidase / farnesylcysteine lyase: 117848456.
* Protein C-terminal S-farnesyl-L-cysteine <=> Protein C-terminal S-farnesyl-L-cysteine methyl ester. Protein C-terminal S-farnesyl-L-cysteine + Methanol <=> Protein C-terminal S-farnesyl-L-cysteine methyl ester + H2O (R09846, EC 3.1.1.-). Catalysed by prenylcysteine alpha-carboxyl methylesterase: 117853065.
* Zymosterol <=> 5alpha-Cholest-8-en-3beta-ol. Zymosterol + NADPH + H+ <=> 5alpha-Cholest-8-en-3beta-ol + NADP+ (R07498, EC 1.3.1.72). Catalysed by Delta24-sterol reductase: 117838443.
* Acyl-carrier protein + Malonyl-CoA <=> Malonyl-[acyl-carrier protein]. Malonyl-CoA + Acyl-carrier protein <=> CoA + Malonyl-[acyl-carrier protein] (R01626, EC 2.3.1.39). Catalysed by [acyl-carrier-protein] S-malonyltransferase: 117841071.
* Acetyl-CoA + Oxaloacetate <=> Citrate. ATP + Citrate + CoA <=> ADP + Orthophosphate + Acetyl-CoA + Oxaloacetate (R00352, EC 2.3.3.8). Catalysed by ATP citrate (pro-S)-lyase: 117857819.
* Acetyl-CoA <=> Malonyl-CoA. ATP + Acetyl-CoA + HCO3- <=> ADP + Orthophosphate + Malonyl-CoA (R00742, EC 6.4.1.2). Catalysed by acetyl-CoA carboxylase / biotin carboxylase 1: 117839308, 117863583.
* Acetaldehyde <=> Acetate. Acetaldehyde + NAD+ + H2O <=> Acetate + NADH + H+ (R00710, EC 1.2.1.3). Catalysed by aldehyde dehydrogenase (NAD+): 117833433, 117836625, 117852750, 117863077, 117864406, 117865001; aldehyde dehydrogenase family 7 member A1: 117843352.
* Acetate <=> Acetyl-CoA. ATP + Acetate + CoA <=> AMP + Diphosphate + Acetyl-CoA (R00235, EC 6.2.1.1). Catalysed by acetyl-CoA synthetase: 117852595, 117863378; acetate/butyrate---CoA ligase: 117835972, 117835973.
* Propanoyl-CoA + Acetyl-CoA <=> 2-Methylacetoacetyl-CoA. Propanoyl-CoA + Acetyl-CoA <=> CoA + 2-Methylacetoacetyl-CoA (R00927, EC 2.3.1.16). Catalysed by acetyl-CoA acyltransferase 1: 117841576.
* cis-beta-D-Glucosyl-2-hydroxycinnamate <=> cis-2-Hydroxycinnamate. cis-beta-D-Glucosyl-2-hydroxycinnamate + H2O <=> cis-2-Hydroxycinnamate + D-Glucose (R04998, EC 3.2.1.21). Catalysed by beta-glucosidase: 117837566, 117845572, 117846211, 117859042; beta-glucosidase: 117840066, 117842025, 117846124, 117849170, 117855118; beta-glucosidase: 117846307, 117864423, 117864428, 117865832.
* trans-Cinnamate <=> Cinnamoyl-CoA. ATP + trans-Cinnamate + CoA <=> AMP + Diphosphate + Cinnamoyl-CoA (R02255, EC 6.2.1.12). Catalysed by 4-coumarate--CoA ligase: 117834046, 117834095, 117836629, 117836725, 117837370, 117837975, 117840763, 117840893, 117846890, 117850698, 117852348, 117858119, 117859793, 117859839, 117860009, 117865215.
* Cinnamoyl-CoA <=> p-Coumaroyl-CoA. Cinnamoyl-CoA + [Reduced NADPH---hemoprotein reductase] + Oxygen <=> p-Coumaroyl-CoA + [Oxidized NADPH---hemoprotein reductase] + H2O (R08815, EC 1.14.14.91). Catalysed by trans-cinnamate 4-monooxygenase: 117848910, 117850934, 117855309.
* p-Coumaroyl-CoA <=> p-Coumaroyl quinic acid. p-Coumaroyl-CoA + Quinate <=> CoA + p-Coumaroyl quinic acid (R07432, EC 2.3.1.133). Catalysed by shikimate O-hydroxycinnamoyltransferase: 117842650, 117851992, 117857580, 117860187, 117861555, 117862822, 117865333.
* p-Coumaroyl quinic acid <=> Chlorogenate. p-Coumaroyl quinic acid + [Reduced NADPH---hemoprotein reductase] + Oxygen <=> Chlorogenate + [Oxidized NADPH---hemoprotein reductase] + H2O (R04342, EC 1.14.14.96). Catalysed by 5-O-(4-coumaroyl)-D-quinate 3'-monooxygenase: 117849885.
* Caffeoyl-CoA <=> Chlorogenate. Caffeoyl-CoA + Quinate <=> CoA + Chlorogenate (R01945, EC 2.3.1.133). Catalysed by shikimate O-hydroxycinnamoyltransferase: 117842650, 117851992, 117857580, 117860187, 117861555, 117862822, 117865333.
* Caffeoyl-CoA <=> Eriodictyol chalcone. Caffeoyl-CoA + 3 Malonyl-CoA <=> Eriodictyol chalcone + 4 CoA + 3 CO2 (R07988, EC 2.3.1.74). Catalysed by chalcone synthase: 117862883, 117863212, 117863578.
* p-Coumaroyl-CoA <=> Bisdemethoxycurcumin. 2 p-Coumaroyl-CoA + Malonyl-CoA + H2O <=> 3 CoA + Bisdemethoxycurcumin + 2 CO2 (R10233, EC 2.3.1.211). Catalysed by bisdemethoxycurcumin synthase: 117833679, 117833800, 117843158, 117866513, 117866815.
* Very-long-chain acyl-CoA + Malonyl-CoA <=> Very-long-chain 3-oxoacyl-CoA. Very-long-chain acyl-CoA + Malonyl-CoA <=> Very-long-chain 3-oxoacyl-CoA + CO2 + CoA (R10825, EC 2.3.1.199). Catalysed by 3-ketoacyl-CoA synthase: 117833476, 117835978, 117836150, 117836761, 117838445, 117839137, 117839167, 117839347, 117839554, 117841525, 117842258, 117842916, 117843198, 117847933, 117848679, 117849652, 117851272, 117851471, 117851865, 117851895, 117851943, 117855247, 117855378, 117855581, 117862752, 117864484, 117865046.
